One subsystem of ecoli_k12_genome (kshitijtandon/fisabio-gapseq-workshop), a genome-scale metabolic model of an organism or community that the file does not name: 4 reactions and 9 genes.

1. Choline:(PQQ) 1-oxidoreductase, EC 1.1.99.1
   Choline + Pyrroloquinoline-quinone → Betaine aldehyde + PQQH2  (cytosol)
   Genes: NP_414845.1

2. p-cumic alcohol:NAD+ oxidoreductase, EC 1.2.1.8
   H2O + Betaine aldehyde + NAD → 2 H+ + NADH + BET  (cytosol)
   Genes: NP_414845.1 or NP_414846.1 or NP_415816.1 or NP_415903.4 or NP_415933.1 or NP_415961.1 or NP_416042.2 or NP_417147.1 or NP_418045.4
   KEGG R02565; MetaNetX MNXR96237

3. p-Cumic alcohol:NADP+ oxidoreductase, EC 1.2.1.8
   H2O + Betaine aldehyde + NADP ⇌ 2 H+ + NADPH + BET  (cytosol)
   Genes: NP_414845.1 or NP_414846.1 or NP_415816.1 or NP_415903.4 or NP_415933.1 or NP_415961.1 or NP_416042.2 or NP_417147.1 or NP_418045.4
   KEGG R02566; MetaNetX MNXR96238

4. Choline 1-oxidoreductase, EC 1.1.99.1
   H2O + Betaine aldehyde + Pyrroloquinoline-quinone → H+ + PQQH2 + BET  (cytosol)
   Genes: NP_414845.1

Subsystem: glycine betaine biosynthesis I (Gram-negative bacteria)